One subsystem of Lactobacillus rhamnosus strain Lr140 (Tjmoutinho/Lactobacillus), a genome-scale metabolic model of Lacticaseibacillus rhamnosus: 6 reactions and 2 genes.
The model file names no subsystems; reactions are grouped by the subsystem or pathway that their identifiers have in BiGG, VMH, KEGG or MetaCyc, so a group may be only a fragment of its pathway.

1. hydroxycinnamoyl-CoA:anthocyanidin 3,5-diglucoside 5-O-glucoside-6'''-O-hydroxycinnamoyltransferase, EC 2.3.1.153
   4-Coumaroyl-CoA + Pelargonin <-> CoA + Pelargonidin 3-O-beta-D-glucoside 5-O-(6-coumaroyl-beta-D-glucoside)  (cytosol)
   Genes: 47715__SBML_DOT\SBML_DOT__peg_._1425 or 47715__SBML_DOT\SBML_DOT__peg_._684

2. hydroxycinnamoyl-CoA:anthocyanidin 3,5-diglucoside 5-O-glucoside-6'''-O-hydroxycinnamoyltransferase, EC 2.3.1.153
   Caffeoyl-CoA + Cyanin <-> CoA + Cyanidin 3-glucoside 5-caffeoylglucoside  (cytosol)
   Genes: 47715__SBML_DOT\SBML_DOT__peg_._1425 or 47715__SBML_DOT\SBML_DOT__peg_._684

3. hydroxycinnamoyl-CoA:anthocyanidin 3,5-diglucoside 5-O-glucoside-6'''-O-hydroxycinnamoyltransferase, EC 2.3.1.153
   Caffeoyl-CoA + Delphin <-> CoA + Delphinidin 3-glucoside 5-caffoyl-glucoside  (cytosol)
   Genes: 47715__SBML_DOT\SBML_DOT__peg_._1425 or 47715__SBML_DOT\SBML_DOT__peg_._684

4. hydroxycinnamoyl-CoA:anthocyanidin 3,5-diglucoside 5-O-glucoside-6'''-O-hydroxycinnamoyltransferase, EC 2.3.1.153
   4-Coumaroyl-CoA + Delphin <-> CoA + Delphinidin 3-O-beta-D-glucoside 5-O-(6-coumaroyl-beta-D-glucoside)  (cytosol)
   Genes: 47715__SBML_DOT\SBML_DOT__peg_._1425 or 47715__SBML_DOT\SBML_DOT__peg_._684

5. hydroxycinnamoyl-CoA:anthocyanidin 3,5-diglucoside 5-O-glucoside-6'''-O-hydroxycinnamoyltransferase, EC 2.3.1.153
   Caffeoyl-CoA + Pelargonin <-> CoA + Pelargonidin 3-glucoside 5-caffeoylglucoside  (cytosol)
   Genes: 47715__SBML_DOT\SBML_DOT__peg_._1425 or 47715__SBML_DOT\SBML_DOT__peg_._684

6. hydroxycinnamoyl-CoA:anthocyanidin 3,5-diglucoside 5-O-glucoside-6'''-O-hydroxycinnamoyltransferase, EC 2.3.1.153
   4-Coumaroyl-CoA + Cyanin <-> CoA + Cyanidin 3-O-beta-D-glucoside 5-O-(6-coumaroyl-beta-D-glucoside)  (cytosol)
   Genes: 47715__SBML_DOT\SBML_DOT__peg_._1425 or 47715__SBML_DOT\SBML_DOT__peg_._684

Genes: 47715__SBML_DOT\SBML_DOT__peg_._1425, 47715__SBML_DOT\SBML_DOT__peg_._684

Subsystem: Anthocyanin biosynthesis